simplified_wt_putida (SBGlab/PET2PHA): Cell Envelope Biosynthesis, LPS Biosynthesis
Organism: Pseudomonas putida KT2440
14 reactions and 7 genes.
The model file names no subsystems; reactions are grouped by the subsystem or pathway that their identifiers have in BiGG, VMH, KEGG or MetaCyc, so a group may be only a fragment of its pathway.

1. galactosyltransferase LPS core synthesis galactosyl 1 3Hep1 heptosyl 1 3 heptosyl 1 5 kdo2 lipidA
   heptosyl heptosyl kdo2 lipidA from pseudomonas + UDPgalactose → H + UDP + galactosyl heptosyl heptosyl kdo2 lipidA  (cytosol)
   Genes: PP_0343

2. glucosyltransferase LPS core synthesis glycosyl 1 4 galactosyl 1 3Hep1 heptosyl 1 3 heptosyl 1 5 kdo2 lipidA
   UDPglucose + galactosyl heptosyl heptosyl kdo2 lipidA → H + UDP + glucosyl 1 4 galactosyl 1 3 heptosyl 1 3 heptosyl 1 5 kdo2 lipidA  (cytosol)
   Genes: PP_4943

3. LPS heptose kinase I P putida LPS core synthesis
   ATP + heptosyl heptosyl kdo2 lipidA from pseudomonas → ADP + H + heptosyl 1 3 phospho 4 heptosyl 1 5 kdo2 lipidA  (cytosol)
   Genes: PP_0344

4. LPS heptose kinase II Pputida LPS core synthesis
   ATP + heptosyl 1 3 phospho 4 heptosyl 1 5 kdo2 lipidA → ADP + H + heptosyl 1 3 biphospho 2 4 heptosyl 1 5 kdo2 lipidA  (cytosol)
   Genes: PP_0346 or PP_0345

5. phosphoethanolamine transferase c C161
   phosphatidylethanolamine dihexadec 9enoyl n C161 + heptosyl 1 3 biphospho 2 4 heptosyl 1 5 kdo2 lipidA → 1 2 Diacyl sn glycerol dihexadec 9 enoyl n C161 + heptosyl 1 3 ethanolaminephosphate 2 phospho 4 heptosyl 1 5 kdo2 lipidA  (cytosol)

6. LPS heptose kinase III Pputida LPS core synthesis
   ATP + heptosyl 1 3 ethanolaminephosphate 2 phospho 4 heptosyl 1 5 kdo2 lipidA → ADP + H + phospho 6 heptosyl 1 3 ethanolaminephosphate 2 phospho 4 heptosyl 1 5 kdo2 lipidA  (cytosol)
   Genes: PP_0345 or PP_0346

7. LPS heptose carbamoyltransferase LPS core P putida synthesis
   Carbamoyl_phosphate + phospho 6 heptosyl 1 3 ethanolaminephosphate 2 phospho 4 heptosyl 1 5 kdo2 lipidA → H + Phosphate + carbamyl 7 phospho 6 heptosyl 1 3 ethanolaminephosphate 2 phospho 4 heptosyl 1 5 kdo2 lipidA  (cytosol)
   Genes: PP_4944

8. galactosyltransferase LPS core synthesis galactosyl 1 3Hep1 heptosyl 1 3 heptosyl 1 5 kdo2 lipidA
   UDPgalactose + carbamyl 7 phospho 6 heptosyl 1 3 ethanolaminephosphate 2 phospho 4 heptosyl 1 5 kdo2 lipidA → H + UDP + galactosyl 1 3 LPS inner core kt  (cytosol)
   Genes: PP_0343

9. glucosyltransferase LPS core synthesis glycosyl 1 4 galactosyl 1 3Hep1 heptosyl 1 3 heptosyl 1 5 kdo2 lipidA
   UDPglucose + galactosyl 1 3 LPS inner core kt → H + UDP + glucosyl 1 4 galactosyl 1 3 LPS iner core kt  (cytosol)
   Genes: PP_4943

10. LPS alanyltransferase LPS core Pputida synthesis
   L Alanyl tRNA Ala + glucosyl 1 4 galactosyl 1 3 LPS iner core kt → tRNA Ala + glucosyl 1 4 alanyl 2 galactosyl 1 3Hep1 heptosyl 1 3 heptosyl 1 5 kdo2 lipidA  (cytosol)

11. glycosyltransferase III LPS core synthesis glucosyl 1 3 glucosyl 1 4 alanyl 2 galactosyl 1 3Hep1 heptosyl 1 3 heptosyl 1 5 kdo2 lipidA
   UDPglucose + glucosyl 1 4 alanyl 2 galactosyl 1 3Hep1 heptosyl 1 3 heptosyl 1 5 kdo2 lipidA → H + UDP + glucosyl 1 3 glucosyl 1 4 alanyl 2 galactosyl 1 3Hep1 heptosyl 1 3 heptosyl 1 5 kdo2 lipidA  (cytosol)

12. glycosyltransferase IV LPS core synthesis glucosyl 1 6 glucosyl 1 3 glucosyl 1 4 alanyl 2 galactosyl 1 3Hep1 heptosyl 1 3 heptosyl 1 5 kdo2 lipidA
   UDPglucose + glucosyl 1 3 glucosyl 1 4 alanyl 2 galactosyl 1 3Hep1 heptosyl 1 3 heptosyl 1 5 kdo2 lipidA → H + UDP + lipopolysaccharide core Pputida  (cytosol)

13. core oligosaccharide lipid A transport via ABC system periplasm
   ATP [cytosol] + H2O [cytosol] + lipopolysaccharide core Pputida [cytosol] → ADP [cytosol] + H [cytosol] + Phosphate [cytosol] + lipopolysaccharide core Pputida [periplasm]
   Genes: PP_4935

14. phosphoethanolamine transferase c C181
   phosphatidylethanolamine dioctadec 11 enoyl n C181 + heptosyl 1 3 biphospho 2 4 heptosyl 1 5 kdo2 lipidA → 1 2 Diacyl sn glycerol dioctadec 11 enoyl n C181 + heptosyl 1 3 ethanolaminephosphate 2 phospho 4 heptosyl 1 5 kdo2 lipidA  (cytosol)